Biosynthesis of secondary metabolites - Spirosoma oryzicola (part 2 of 3)
KEGG pathway soq01110
Organism: Spirosoma oryzicola (Prokaryotes > Bacteria > Bacteroidota > Spirosoma)
Genes are placed on KEGG's reference pathway by orthology. The organism may not use every step.

Siroheme biosynthesis, glutamyl-tRNA => siroheme (module M00846, partly present)
Step 7: Precorrin 2 <=> Sirohydrochlorin. Precorrin 2 + NAD+ <=> Sirohydrochlorin + NADH + H+ (R03947, EC 1.3.1.76). Catalysed by precorrin-2 dehydrogenase: LQ777_18785.
Step 8: Sirohydrochlorin <=> Siroheme. Reaction R02864. No gene is listed for this step.

Shikimate pathway, phosphoenolpyruvate + erythrose-4P => chorismate (module M00022, partly present)
Step 1: Phosphoenolpyruvate + D-Erythrose 4-phosphate <=> 2-Dehydro-3-deoxy-D-arabino-heptonate 7-phosphate. Reaction R01826. No gene is listed for this step.
Step 2: 2-Dehydro-3-deoxy-D-arabino-heptonate 7-phosphate <=> 3-Dehydroquinate. 2-Dehydro-3-deoxy-D-arabino-heptonate 7-phosphate <=> 3-Dehydroquinate + Orthophosphate (R03083, EC 4.2.3.4). Catalysed by 3-dehydroquinate synthase: aroB (LQ777_03895), LQ777_20750.
Step 3: 3-Dehydroquinate <=> 3-Dehydroshikimate. 3-Dehydroquinate <=> 3-Dehydroshikimate + H2O (R03084, EC 4.2.1.10). Catalysed by 3-dehydroquinate dehydratase II: aroQ (LQ777_08510).
Step 4: 3-Dehydroshikimate <=> Shikimate. Reaction R02413. No gene is listed for this step.
Step 5: Shikimate <=> Shikimate 3-phosphate. ATP + Shikimate <=> ADP + Shikimate 3-phosphate (R02412, EC 2.7.1.71). Catalysed by shikimate kinase: LQ777_15640.
Step 6: Shikimate 3-phosphate <=> 5-O-(1-Carboxyvinyl)-3-phosphoshikimate. Phosphoenolpyruvate + Shikimate 3-phosphate <=> Orthophosphate + 5-O-(1-Carboxyvinyl)-3-phosphoshikimate (R03460, EC 2.5.1.19). Catalysed by 3-phosphoshikimate 1-carboxyvinyltransferase: LQ777_19285.
Step 7: 5-O-(1-Carboxyvinyl)-3-phosphoshikimate <=> Chorismate. 5-O-(1-Carboxyvinyl)-3-phosphoshikimate <=> Chorismate + Orthophosphate (R01714, EC 4.2.3.5). Catalysed by chorismate synthase: aroC (LQ777_22165).

Glyoxylate cycle (module M00012, partly present)
Step 1: Acetyl-CoA + Oxaloacetate <=> Citrate. Citrate + CoA <=> Acetyl-CoA + H2O + Oxaloacetate (R00351, EC 2.3.3.1). Catalysed by citrate synthase: LQ777_03385.
Step 2: Citrate <=> cis-Aconitate. Citrate <=> cis-Aconitate + H2O (R01325, EC 4.2.1.3). Catalysed by aconitate hydratase: LQ777_18815.
Step 3: cis-Aconitate <=> Isocitrate. Isocitrate <=> cis-Aconitate + H2O (R01900, EC 4.2.1.3). Catalysed by aconitate hydratase: LQ777_18815.
Step 4: Isocitrate <=> Glyoxylate. Reaction R00479. No gene is listed for this step.
Step 5: Acetyl-CoA + Glyoxylate => (S)-Malate. Reaction R00472 or R00473 then R10612. No gene is listed for this step.
Step 6: (S)-Malate <=> Oxaloacetate. (S)-Malate + NAD+ <=> Oxaloacetate + NADH + H+ (R00342, EC 1.1.1.37). Catalysed by malate dehydrogenase: mdh (LQ777_03505).

Pantothenate biosynthesis, valine/L-aspartate => pantothenate (module M00119, partly present)
Step 1: L-Valine <=> 3-Methyl-2-oxobutanoic acid. Reaction R01214 (LQ777_00605, LQ777_05115, LQ777_08290), as in step 5 of module M00019.
Step 2: 3-Methyl-2-oxobutanoic acid <=> 2-Dehydropantoate. 5,10-Methylenetetrahydrofolate + 3-Methyl-2-oxobutanoic acid + H2O <=> Tetrahydrofolate + 2-Dehydropantoate (R01226, EC 2.1.2.11). Catalysed by 3-methyl-2-oxobutanoate hydroxymethyltransferase: panB (LQ777_21995).
Step 3: 2-Dehydropantoate <=> (R)-Pantoate. Reaction R02472. No gene is listed for this step.
Step 4: New starting compound: L-Aspartate <=> beta-Alanine. L-Aspartate <=> beta-Alanine + CO2 (R00489, EC 4.1.1.11). Catalysed by aspartate 1-decarboxylase: LQ777_20325.
Step 5: (R)-Pantoate + beta-Alanine <=> Pantothenate. ATP + (R)-Pantoate + beta-Alanine <=> AMP + Diphosphate + Pantothenate (R02473, EC 6.3.2.1). Catalysed by pantoate--beta-alanine ligase: panC (LQ777_07450).

Trehalose biosynthesis, D-glucose-1P => trehalose (module M00565, partly present)
Step 1: D-Glucose 1-phosphate <=> ADP-glucose. Reaction R00948. No gene is listed for this step.
Step 2: ADP-glucose <=> Amylose. ADP-glucose + Amylose <=> ADP + Amylose (R02421, EC 2.4.1.21). Catalysed by starch synthase: LQ777_07455.
Step 3: Amylose <=> Starch (R02110, EC 2.4.1.18). Catalysed by 1,4-alpha-glucan branching enzyme: glgB (LQ777_20410).
Step 4: Starch <=> Maltodextrin. Starch + n H2O <=> (n+1) Maltodextrin (R11261, EC 3.2.1.68). Catalysed by isoamylase: glgX (LQ777_04990).
Step 5: Maltodextrin <=> 1-alpha-D-[(1->4)-alpha-D-Glucosyl](n-1)-alpha-D-glucopyranoside. Reaction R01824. No gene is listed for this step.
Step 6: 1-alpha-D-[(1->4)-alpha-D-Glucosyl](n-1)-alpha-D-glucopyranoside <=> alpha,alpha-Trehalose. 1-alpha-D-[(1->4)-alpha-D-Glucosyl](n-1)-alpha-D-glucopyranoside + H2O <=> alpha,alpha-Trehalose + Maltodextrin (R11256, EC 3.2.1.141). Catalysed by maltooligosyltrehalose trehalohydrolase: treZ (LQ777_02930), treZ (LQ777_08735), treZ (LQ777_11900), treZ (LQ777_29065).

Ornithine-ammonia cycle (module M00978, partly present)
Step 1: Ammonia <=> L-Glutamine. ATP + L-Glutamate + Ammonia <=> ADP + Orthophosphate + L-Glutamine (R00253, EC 6.3.1.2). Catalysed by glutamine synthetase: LQ777_04025, LQ777_14875, LQ777_14880.
Step 2: L-Glutamine <=> Carbamoyl phosphate. 2 ATP + L-Glutamine + HCO3- + H2O <=> 2 ADP + Orthophosphate + L-Glutamate + Carbamoyl phosphate (R00575, EC 6.3.5.5). Catalysed by carbamoyl-phosphate synthase large subunit: carB (LQ777_21710); carbamoyl-phosphate synthase small subunit: carA (LQ777_23120).
Step 3: Carbamoyl phosphate <=> L-Citrulline. Reaction R01398. No gene is listed for this step.
Step 4: L-Citrulline <=> N-(L-Arginino)succinate. ATP + L-Citrulline + L-Aspartate <=> AMP + Diphosphate + N-(L-Arginino)succinate (R01954, EC 6.3.4.5). Catalysed by argininosuccinate synthase: LQ777_07050.
Step 5: N-(L-Arginino)succinate <=> L-Arginine. N-(L-Arginino)succinate <=> Fumarate + L-Arginine (R01086, EC 4.3.2.1). Catalysed by argininosuccinate lyase: argH (LQ777_07405).
Step 6: L-Arginine <=> CO2 + Ammonia. Reaction R13308. No gene is listed for this step.

Phenylalanine biosynthesis, chorismate => phenylpyruvate => phenylalanine (module M00024, partly present)
Step 1: Chorismate <=> Prephenate (R01715, EC 5.4.99.5). Catalysed by chorismate mutase: LQ777_01790; chorismate mutase / prephenate dehydratase: pheA (LQ777_18880).
Step 2: Prephenate <=> Phenylpyruvate. Prephenate <=> Phenylpyruvate + H2O + CO2 (R01373, EC 4.2.1.51). Catalysed by chorismate mutase / prephenate dehydratase: pheA.
Step 3: Phenylpyruvate <=> L-Phenylalanine. L-Phenylalanine + 2-Oxoglutarate <=> Phenylpyruvate + L-Glutamate (R00694, EC 2.6.1.1, 2.6.1.9). Catalysed by aspartate aminotransferase: LQ777_01975; histidinol-phosphate aminotransferase: LQ777_03880, hisC, LQ777_21405.

Lutein biosynthesis, plants, lycopene => lutein (module M01040, partly present)
Step 1: Lycopene <=> delta-Carotene. Reaction R06963. No gene is listed for this step.
Step 2: delta-Carotene <=> alpha-Carotene (R06962, EC 5.5.1.19). Catalysed by lycopene beta-cyclase: LQ777_18600.
Step 3: alpha-Carotene <=> Zeinoxanthin. alpha-Carotene + 2 Reduced ferredoxin + H+ + Oxygen <=> Zeinoxanthin + 2 Oxidized ferredoxin + H2O (R07530, EC 1.14.15.24). Catalysed by beta-carotene 3-hydroxylase: LQ777_01415.
Step 4: Zeinoxanthin <=> Lutein. Reaction R07531. No gene is listed for this step.

Further reactions
  Delta7-Avenasterol <=> 5-Dehydroavenasterol. Delta7-Avenasterol + 2 Ferrocytochrome b5 + Oxygen + 2 H+ <=> 5-Dehydroavenasterol + 2 Ferricytochrome b5 + 2 H2O (R07486, EC 1.14.19.20). Catalysed by Delta7-sterol 5-desaturase: LQ777_19370.
  Episterol <=> 5-Dehydroepisterol. Episterol + 2 Ferrocytochrome b5 + Oxygen + 2 H+ <=> 5-Dehydroepisterol + 2 Ferricytochrome b5 + 2 H2O (R07491, EC 1.14.19.20). Catalysed by Delta7-sterol 5-desaturase: LQ777_19370.
  3-Oxo-OPC8-CoA <=> OPC6-CoA. OPC6-CoA + Acetyl-CoA <=> CoA + 3-Oxo-OPC8-CoA (R07891, EC 2.3.1.16). Catalysed by acetyl-CoA acyltransferase: LQ777_22350.
  3-Oxo-OPC6-CoA <=> OPC4-CoA. OPC4-CoA + Acetyl-CoA <=> CoA + 3-Oxo-OPC6-CoA (R07895, EC 2.3.1.16). Catalysed by acetyl-CoA acyltransferase: LQ777_22350.
  3-Oxo-OPC4-CoA <=> (+)-7-Isojasmonic acid CoA. (+)-7-Isojasmonic acid CoA + Acetyl-CoA <=> CoA + 3-Oxo-OPC4-CoA (R07899, EC 2.3.1.16). Catalysed by acetyl-CoA acyltransferase: LQ777_22350.
  Acetyl-CoA <=> Acetoacetyl-CoA. 2 Acetyl-CoA <=> CoA + Acetoacetyl-CoA (R00238, EC 2.3.1.16, 2.3.1.9). Catalysed by acetyl-CoA C-acetyltransferase: LQ777_05355, LQ777_21425; acetyl-CoA acyltransferase: LQ777_22350.
  (5S,6S)-6-Amino-5-hydroxycyclohexa-1,3-diene-1-carboxylate <=> (1R,6S)-6-Amino-5-oxocyclohex-2-ene-1-carboxylate (R09707, EC 5.3.3.17). Catalysed by trans-2,3-dihydro-3-hydroxyanthranilate isomerase: LQ777_12270.
  2-Phosphoglycolate <=> Glycolate. 2-Phosphoglycolate + H2O <=> Glycolate + Orthophosphate (R01334, EC 3.1.3.18). Catalysed by phosphoglycolate phosphatase: LQ777_27080.
  Hydrogen peroxide <=> Oxygen. 2 Hydrogen peroxide <=> Oxygen + 2 H2O (R00009, EC 1.11.1.6). Catalysed by catalase: LQ777_16455, LQ777_16495.
  Glycine <=> L-Serine. 5,10-Methylenetetrahydrofolate + Glycine + H2O <=> Tetrahydrofolate + L-Serine (R00945, EC 2.1.2.1). Catalysed by glycine hydroxymethyltransferase: LQ777_02005.
  Hydroxypyruvate <=> D-Glycerate. D-Glycerate + NAD+ <=> Hydroxypyruvate + NADH + H+ (R01388, EC 1.1.1.29). Catalysed by glycerate dehydrogenase: LQ777_05645.
  Glycine <=> Ammonia. Glycine + Tetrahydrofolate + NAD+ <=> 5,10-Methylenetetrahydrofolate + Ammonia + CO2 + NADH + H+ (R01221, EC 1.4.1.27). Catalysed by glycine cleavage system P protein (glycine dehydrogenase): gcvP (LQ777_22460); dihydrolipoyl dehydrogenase: lpdA (LQ777_17265), lpdA (LQ777_22870); glycine cleavage system T protein (aminomethyltransferase): gcvT (LQ777_02995); glycine cleavage system H protein: gcvH (LQ777_03560).
  2-Methoxy-6-all-trans-polyprenyl-1,4-benzoquinol <=> 5-Methoxy-2-methyl-3-(all-trans-polyprenyl)benzene-1,4-diol. S-Adenosyl-L-methionine + 2-Methoxy-6-all-trans-polyprenyl-1,4-benzoquinol <=> S-Adenosyl-L-homocysteine + 5-Methoxy-2-methyl-3-(all-trans-polyprenyl)benzene-1,4-diol (R09737, EC 2.1.1.201). Catalysed by demethylmenaquinone methyltransferase / 2-methoxy-6-polyprenyl-1,4-benzoquinol methylase: ubiE.
  3,4-Dihydroxy-L-phenylalanine <=> 4,5-seco-Dopa. 3,4-Dihydroxy-L-phenylalanine + Oxygen <=> 4,5-seco-Dopa (R08836, EC 1.13.11.-). Catalysed by 4,5-DOPA dioxygenase extradiol: ygiD (LQ777_08110).
  D-Fructose 6-phosphate <=> D-Mannose 6-phosphate. D-Mannose 6-phosphate <=> D-Fructose 6-phosphate (R00772, EC 5.3.1.8). Catalysed by mannose-6-phosphate isomerase: LQ777_18125.
  D-Mannose 6-phosphate <=> D-Mannose 1-phosphate (R01818, EC 5.4.2.8). Catalysed by phosphomannomutase: glmM (LQ777_05250).
  D-Mannose 1-phosphate <=> GDP-mannose. GTP + D-Mannose 1-phosphate <=> Diphosphate + GDP-mannose (R00885, EC 2.7.7.13). Catalysed by mannose-1-phosphate guanylyltransferase: LQ777_00880.
  GDP-mannose <=> GDP-L-galactose (R00889, EC 5.1.3.18). Catalysed by GDP-D-mannose 3', 5'-epimerase: LQ777_19060.
  L-Galactose <=> L-Galactono-1,4-lactone. L-Galactose + NAD+ <=> L-Galactono-1,4-lactone + NADH + H+ (R07675, EC 1.1.1.122). Catalysed by D-threo-aldose 1-dehydrogenase: LQ777_27115.
  Anthraniloyl-CoA <=> 2-Methylquinolin-4-ol. Anthraniloyl-CoA + 2 Malonyl-CoA <=> 2-Methylquinolin-4-ol + 3 CO2 + 3 CoA (R12049, EC 2.3.1.-). Catalysed by acyl carrier protein: acpP (LQ777_02985), LQ777_14570, LQ777_23625.
  Indoleglycerol phosphate <=> Indole. Indoleglycerol phosphate <=> Indole + D-Glyceraldehyde 3-phosphate (R02340, EC 4.2.1.20). Catalysed by tryptophan synthase alpha chain: trpA; tryptophan synthase beta chain: trpB.
  L-Methionine <=> S-Adenosyl-L-methionine. Orthophosphate + Diphosphate + S-Adenosyl-L-methionine <=> ATP + L-Methionine + H2O (R00177, EC 2.5.1.6). Catalysed by S-adenosylmethionine synthetase: metK (LQ777_18590).
  Canthaxanthin <=> Phoenicoxanthin. Canthaxanthin + 2 Reduced ferredoxin + H+ + Oxygen <=> Phoenicoxanthin + 2 Oxidized ferredoxin + H2O (R07568, EC 1.14.15.24). Catalysed by beta-carotene 3-hydroxylase: LQ777_01415.
  Phoenicoxanthin <=> Astaxanthin. Phoenicoxanthin + 2 Reduced ferredoxin + H+ + Oxygen <=> Astaxanthin + 2 Oxidized ferredoxin + H2O (R07572, EC 1.14.15.24). Catalysed by beta-carotene 3-hydroxylase: LQ777_01415.
  L-Arogenate <=> L-Phenylalanine. L-Arogenate <=> L-Phenylalanine + H2O + CO2 (R00691, EC 4.2.1.51). Catalysed by chorismate mutase / prephenate dehydratase: pheA.
  L-Histidine => Hercynine. L-Histidine + 3 S-Adenosyl-L-methionine + H+ <=> Hercynine + 3 S-Adenosyl-L-homocysteine (R01169, EC 2.1.1.44). Catalysed by L-histidine Nalpha-methyltransferase: egtD (LQ777_02855).
  trans,trans-Farnesyl diphosphate <=> di-trans,poly-cis-Undecaprenyl diphosphate. trans,trans-Farnesyl diphosphate + 8 Isopentenyl diphosphate <=> di-trans,poly-cis-Undecaprenyl diphosphate + 8 Diphosphate (R06447, EC 2.5.1.31). Catalysed by undecaprenyl diphosphate synthase: LQ777_01825.
  trans,trans-Farnesyl diphosphate <=> all-trans-Octaprenyl diphosphate. trans,trans-Farnesyl diphosphate + 5 Isopentenyl diphosphate <=> all-trans-Octaprenyl diphosphate + 5 Diphosphate (R09248, EC 2.5.1.90). Catalysed by octaprenyl-diphosphate synthase: LQ777_19375.
  Acyl-carrier protein + Malonyl-CoA <=> Malonyl-[acyl-carrier protein]. Malonyl-CoA + Acyl-carrier protein <=> CoA + Malonyl-[acyl-carrier protein] (R01626, EC 2.3.1.39). Catalysed by [acyl-carrier-protein] S-malonyltransferase: fabD (LQ777_22075).
  Acetyl-CoA <=> Malonyl-CoA. ATP + Acetyl-CoA + HCO3- <=> ADP + Orthophosphate + Malonyl-CoA (R00742, EC 6.4.1.2). Catalysed by acetyl-CoA carboxylase, biotin carboxylase subunit: accC (LQ777_01505); acetyl-CoA carboxylase carboxyl transferase subunit alpha: LQ777_18475; acetyl-CoA carboxylase carboxyl transferase subunit beta: accD (LQ777_21785); acetyl-CoA carboxylase biotin carboxyl carrier protein: accB (LQ777_01510).
  Acetaldehyde <=> Acetate. Acetaldehyde + NAD+ + H2O <=> Acetate + NADH + H+ (R00710, EC 1.2.1.3). Catalysed by aldehyde dehydrogenase (NAD+): LQ777_13760.
  Acetate <=> Acetyl-CoA. ATP + Acetate + CoA <=> AMP + Diphosphate + Acetyl-CoA (R00235, EC 6.2.1.1). Catalysed by acetyl-CoA synthetase: acs (LQ777_16405).
  Propanoyl-CoA + Acetyl-CoA <=> 2-Methylacetoacetyl-CoA. Propanoyl-CoA + Acetyl-CoA <=> CoA + 2-Methylacetoacetyl-CoA (R00927, EC 2.3.1.16). Catalysed by acetyl-CoA acyltransferase: LQ777_22350.
  cis-beta-D-Glucosyl-2-hydroxycinnamate <=> cis-2-Hydroxycinnamate. cis-beta-D-Glucosyl-2-hydroxycinnamate + H2O <=> cis-2-Hydroxycinnamate + D-Glucose (R04998, EC 3.2.1.21). Catalysed by beta-glucosidase: LQ777_08105, LQ777_15495; beta-glucosidase: LQ777_05190.
  Acetaldehyde <=> Acetate. Acetaldehyde + NADP+ + H2O <=> Acetate + NADPH + H+ (R00711, EC 1.2.1.-). Catalysed by aldehyde dehydrogenase: LQ777_14995.
  Malonyl-CoA <=> Dodecanoyl-[acyl-carrier protein]. Malonyl-CoA + Acetyl-CoA <=> Dodecanoyl-[acyl-carrier protein] (R11671). Catalysed by 3-oxoacyl-[acyl-carrier protein] reductase: LQ777_02290, LQ777_09160, fabG (LQ777_14700); enoyl-[acyl-carrier protein] reductase I: LQ777_00625; [acyl-carrier-protein] S-malonyltransferase: fabD.
  L-Aspartate <=> Oxaloacetate. L-Aspartate + 2-Oxoglutarate <=> Oxaloacetate + L-Glutamate (R00355, EC 2.6.1.1). Catalysed by aspartate aminotransferase: LQ777_01975.
  Oxaloacetate <=> Phosphoenolpyruvate. ATP + Oxaloacetate <=> ADP + Phosphoenolpyruvate + CO2 (R00341, EC 4.1.1.49). Catalysed by phosphoenolpyruvate carboxykinase (ATP): pckA (LQ777_27795).
  Pyruvate <=> Phosphoenolpyruvate. ATP + Pyruvate <=> ADP + Phosphoenolpyruvate (R00200, EC 2.7.1.40). Catalysed by pyruvate kinase: pyk (LQ777_06635).
  Pyruvate <=> Acetyl-CoA. Pyruvate + CoA + NAD+ <=> Acetyl-CoA + CO2 + NADH + H+ (R00209, EC 1.2.1.104). Catalysed by pyruvate dehydrogenase E1 component subunit alpha: pdhA (LQ777_00010); pyruvate dehydrogenase E1 component subunit beta: LQ777_23720; dihydrolipoyl dehydrogenase: lpdA; pyruvate dehydrogenase E2 component (dihydrolipoyllysine-residue acetyltransferase): LQ777_16590.
  Sinapyl alcohol <=> Syringyl lignin (R03919, EC 1.11.1.21). Catalysed by catalase-peroxidase: katG (LQ777_27805).
  Dopamine <=> 3,4-Dihydroxyphenylacetaldehyde. Dopamine + H2O + Oxygen <=> 3,4-Dihydroxyphenylacetaldehyde + Ammonia + Hydrogen peroxide (R04300, EC 1.4.3.4). Catalysed by monoamine oxidase: LQ777_21410.
  L-Tyrosine <=> 3-(4-Hydroxyphenyl)pyruvate. L-Tyrosine + 2-Oxoglutarate <=> 3-(4-Hydroxyphenyl)pyruvate + L-Glutamate (R00734, EC 2.6.1.1, 2.6.1.9). Catalysed by aspartate aminotransferase: LQ777_01975; histidinol-phosphate aminotransferase: LQ777_03880, hisC, LQ777_21405.
  Coniferyl alcohol <=> Guaiacyl lignin (R02596, EC 1.11.1.21). Catalysed by catalase-peroxidase: katG.
  4-Coumaryl alcohol <=> p-Hydroxyphenyl lignin (R04007, EC 1.11.1.21). Catalysed by catalase-peroxidase: katG.
  all-trans-Neurosporene <=> beta-Zeacarotene (R04801, EC 5.5.1.19). Catalysed by lycopene beta-cyclase: LQ777_18600.
  Dimethylallyl diphosphate <=> tRNA containing 6-isopentenyladenosine. Dimethylallyl diphosphate + tRNA adenine <=> Diphosphate + tRNA containing 6-isopentenyladenosine (R01122, EC 2.5.1.75). Catalysed by tRNA dimethylallyltransferase: miaA (LQ777_18180).
  Dimethylallyl diphosphate <=> 1-Hydroxy-2-methyl-2-butenyl 4-diphosphate. Dimethylallyl diphosphate + 2 Oxidized ferredoxin + H2O <=> 1-Hydroxy-2-methyl-2-butenyl 4-diphosphate + 2 Reduced ferredoxin + 2 H+ (R08210, EC 1.17.7.4). Catalysed by 4-hydroxy-3-methylbut-2-en-1-yl diphosphate reductase: LQ777_01135.
  Menaquinone <=> Menaquinol. Menaquinone + H+ + NADH <=> Menaquinol + NAD+ (R02964, EC 1.6.5.2). Catalysed by NAD(P)H dehydrogenase (quinone): wrbA (LQ777_24955); NAD(P)H dehydrogenase (quinone): LQ777_07485.
  Isochorismate <=> Salicylate. Isochorismate <=> Salicylate + Pyruvate (R06602, EC 4.2.99.21). Catalysed by isochorismate pyruvate lyase: LQ777_29495.
  Phylloquinol <=> Phylloquinone. Phylloquinone + NADH + H+ <=> Phylloquinol + NAD+ (R03816, EC 1.6.5.2). Catalysed by NAD(P)H dehydrogenase (quinone): wrbA; NAD(P)H dehydrogenase (quinone): LQ777_07485.
  L-Valine <=> 3-Methyl-2-oxobutanoic acid. L-Valine + Pyruvate <=> 3-Methyl-2-oxobutanoic acid + L-Alanine (R01215, EC 2.6.1.66). Catalysed by alanine-synthesizing transaminase: LQ777_13895.
  2-Oxoglutarate <=> Succinyl-CoA. 2-Oxoglutarate + CoA + NAD+ <=> Succinyl-CoA + CO2 + NADH + H+ (R08549, EC 1.2.1.105). Catalysed by 2-oxoglutarate dehydrogenase E1 component: LQ777_17320; dihydrolipoyl dehydrogenase: lpdA; 2-oxoglutarate dehydrogenase E2 component (dihydrolipoamide succinyltransferase): LQ777_14795, odhB (LQ777_17315).
  L-Glutamate <=> 2-Oxoglutarate. 2 L-Glutamate + NADP+ <=> L-Glutamine + 2-Oxoglutarate + NADPH + H+ (R00114, EC 1.4.1.13). Catalysed by glutamate synthase (NADPH) large chain: gltB (LQ777_15665); glutamate synthase (NADPH) small chain: LQ777_15670.
  L-Glutamate <=> L-Glutamyl 5-phosphate. ATP + L-Glutamate <=> ADP + L-Glutamyl 5-phosphate (R00239, EC 2.7.2.11). Catalysed by glutamate 5-kinase: proB (LQ777_18100).
  N-Acetyl-L-glutamate <=> N-Acetyl-L-glutamate 5-phosphate. ATP + N-Acetyl-L-glutamate <=> ADP + N-Acetyl-L-glutamate 5-phosphate (R02649, EC 2.7.2.8). Catalysed by acetylglutamate kinase: argB (LQ777_05700).
  Uroporphyrinogen I <=> Coproporphyrinogen I. Uroporphyrinogen I <=> Coproporphyrinogen I + 4 CO2 (R04972, EC 4.1.1.37). Catalysed by uroporphyrinogen decarboxylase: hemE.
  Coproporphyrinogen III <=> Coproporphyrin III. Coproporphyrinogen III + 3 Oxygen <=> Coproporphyrin III + 3 Hydrogen peroxide (R04178, EC 1.3.3.15). Catalysed by protoporphyrinogen/coproporphyrinogen III oxidase: hemG.
  Protoporphyrin <=> Magnesium protoporphyrin. ATP + Protoporphyrin + Magnesium cation + H2O <=> ADP + Orthophosphate + Magnesium protoporphyrin + 2 H+ (R03877, EC 6.6.1.1). Catalysed by magnesium chelatase subunit D: LQ777_26525; magnesium chelatase subunit I: LQ777_07205.
  Heme <=> Heme O. Heme + H2O + trans,trans-Farnesyl diphosphate <=> Heme O + Diphosphate (R07411, EC 2.5.1.141). Catalysed by heme o synthase: cyoE (LQ777_01275).
  Heme O <=> Heme A. Heme O + H2O + 2 Acceptor <=> Heme A + 2 Reduced acceptor (R07412, EC 1.17.99.9). Catalysed by heme a synthase: LQ777_01270.
  3-Phospho-D-glycerate <=> 3-Phospho-D-glyceroyl phosphate. ATP + 3-Phospho-D-glycerate <=> ADP + 3-Phospho-D-glyceroyl phosphate (R01512, EC 2.7.2.3). Catalysed by phosphoglycerate kinase: LQ777_06255.
  3-Phospho-D-glycerate <=> 3-Phosphonooxypyruvate. 3-Phospho-D-glycerate + NAD+ <=> 3-Phosphonooxypyruvate + NADH + H+ (R01513, EC 1.1.1.95). Catalysed by D-3-phosphoglycerate dehydrogenase / 2-oxoglutarate reductase: LQ777_07195, serA (LQ777_17125).
  L-Serine <=> Pyruvate. L-Serine <=> Pyruvate + Ammonia (R00220, EC 4.3.1.17, 4.3.1.19). Catalysed by L-serine dehydratase: LQ777_06025; threonine dehydratase: ilvA (LQ777_00695).
  O-Phospho-L-serine <=> 3-Phosphonooxypyruvate. O-Phospho-L-serine + 2-Oxoglutarate <=> 3-Phosphonooxypyruvate + L-Glutamate (R04173, EC 2.6.1.52). Catalysed by phosphoserine aminotransferase: LQ777_08505, LQ777_17130.
  L-Serine <=> L-Cysteine. L-Serine + Hydrogen sulfide <=> L-Cysteine + H2O (R00891, EC 4.2.1.22). Catalysed by cystathionine beta-synthase: LQ777_02720.
  L-Serine <=> L-Cystathionine. L-Serine + L-Homocysteine <=> L-Cystathionine + H2O (R01290, EC 4.2.1.22). Catalysed by cystathionine beta-synthase: LQ777_02720.
  L-Cystathionine <=> L-Cysteine. L-Cystathionine + H2O <=> L-Cysteine + Ammonia + 2-Oxobutanoate (R01001, EC 4.4.1.1). Catalysed by cystathionine gamma-lyase: LQ777_00555.
  L-Homocysteine <=> L-Methionine. 5-Methyltetrahydrofolate + L-Homocysteine <=> Tetrahydrofolate + L-Methionine (R00946, EC 2.1.1.13). Catalysed by 5-methyltetrahydrofolate--homocysteine methyltransferase: metH (LQ777_06170).
  2-(2'-Methylthio)ethylmalic acid <=> 3-(2'-Methylthio)ethylmalic acid (R08620, EC 4.2.1.170). Catalysed by 3-isopropylmalate/(R)-2-methylmalate dehydratase large subunit: leuC.
  2-Oxo-5-methylthiopentanoic acid <=> Homomethionine. 2-Oxo-5-methylthiopentanoic acid + L-Amino acid <=> Homomethionine + 2-Oxo acid (R08622, EC 2.6.1.-). Catalysed by branched-chain amino acid aminotransferase: LQ777_00605, LQ777_05115, LQ777_08290.
  L-Homocysteine <=> L-Methionine. 5-Methyltetrahydropteroyltri-L-glutamate + L-Homocysteine <=> Tetrahydropteroyltri-L-glutamate + L-Methionine (R04405, EC 2.1.1.14). Catalysed by 5-methyltetrahydropteroyltriglutamate--homocysteine methyltransferase: LQ777_17335, metE (LQ777_26670).
  D-Glycerate <=> 2-Phospho-D-glycerate. D-Glycerate + ATP <=> 2-Phospho-D-glycerate + ADP (R08572, EC 2.7.1.165). Catalysed by glycerate 2-kinase: LQ777_05640.
  2-Phospho-D-glycerate <=> Phosphoenolpyruvate. 2-Phospho-D-glycerate <=> Phosphoenolpyruvate + H2O (R00658, EC 4.2.1.11). Catalysed by enolase 1/2/3: eno (LQ777_17295).
  2-Phospho-D-glycerate <=> 3-Phospho-D-glycerate (R01518, EC 5.4.2.11, 5.4.2.12). Catalysed by 2,3-bisphosphoglycerate-dependent phosphoglycerate mutase: LQ777_16450; 2,3-bisphosphoglycerate-independent phosphoglycerate mutase: gpmI (LQ777_17310).
  Ammonia <=> L-Glutamine. L-Glutamine + H2O <=> L-Glutamate + Ammonia (R00256, EC 3.5.1.2, 6.3.5.5). Catalysed by carbamoyl-phosphate synthase large subunit: carB; carbamoyl-phosphate synthase small subunit: carA; phosphoribosylformylglycinamidine synthase subunit PurQ / glutaminase: purQ (LQ777_06870).
  L-Proline <=> (S)-1-Pyrroline-5-carboxylate. L-Proline + NAD+ <=> (S)-1-Pyrroline-5-carboxylate + NADH + H+ (R01248, EC 1.5.1.2). Catalysed by pyrroline-5-carboxylate reductase: proC (LQ777_23470).
  L-Proline <=> (S)-1-Pyrroline-5-carboxylate. L-Proline + NADP+ <=> (S)-1-Pyrroline-5-carboxylate + NADPH + H+ (R01251, EC 1.5.1.2). Catalysed by pyrroline-5-carboxylate reductase: proC.
  L-Proline <=> (S)-1-Pyrroline-5-carboxylate. L-Proline + Quinone <=> (S)-1-Pyrroline-5-carboxylate + Hydroquinone (R01253, EC 1.5.5.2). Catalysed by proline dehydrogenase: LQ777_01795, LQ777_19675.
  ATP + Glycerol <=> ADP + sn-Glycerol 3-phosphate (R00847, EC 2.7.1.30). Catalysed by glycerol kinase: glpK (LQ777_00845).
  Links D-Glyceraldehyde and D-Glycerate. D-Glyceraldehyde + NAD+ + H2O <=> D-Glycerate + NADH + H+ (R01752, EC 1.2.1.3). Catalysed by aldehyde dehydrogenase (NAD+): LQ777_13760.
  CDP-diacylglycerol <=> Phosphatidylserine. CDP-diacylglycerol + L-Serine <=> CMP + Phosphatidylserine (R01800, EC 2.7.8.8). Catalysed by CDP-diacylglycerol---serine O-phosphatidyltransferase: pssA (LQ777_19420).
  Phosphatidylserine <=> Phosphatidylethanolamine. Phosphatidylserine <=> Phosphatidylethanolamine + CO2 (R02055, EC 4.1.1.65). Catalysed by phosphatidylserine decarboxylase: LQ777_00495.
  Phosphatidate <=> CDP-diacylglycerol. CTP + Phosphatidate <=> Diphosphate + CDP-diacylglycerol (R01799, EC 2.7.7.41). Catalysed by phosphatidate cytidylyltransferase: LQ777_13045.
  Phosphatidate <=> 1-Acyl-sn-glycerol 3-phosphate. Phosphatidate + CoA <=> 1-Acyl-sn-glycerol 3-phosphate + Acyl-CoA (R02241, EC 2.3.1.51). Catalysed by 1-acyl-sn-glycerol-3-phosphate acyltransferase: LQ777_00445, LQ777_04380.
  Phosphatidylcholine <=> 1,2-Diacyl-sn-glycerol. Phosphatidylcholine + H2O <=> 1,2-Diacyl-sn-glycerol + Choline phosphate (R01312, EC 3.1.4.3). Catalysed by phospholipase C: LQ777_14885, LQ777_25785.
  1,2-Diacyl-sn-glycerol <=> Phosphatidate. ATP + 1,2-Diacyl-sn-glycerol <=> ADP + Phosphatidate (R02240, EC 2.7.1.107). Catalysed by diacylglycerol kinase (ATP): LQ777_18555.
  Phosphatidylethanolamine <=> 1,2-Diacyl-sn-glycerol. Phosphatidylethanolamine + H2O <=> 1,2-Diacyl-sn-glycerol + Ethanolamine phosphate (R02052, EC 3.1.4.3). Catalysed by phospholipase C: LQ777_14885, LQ777_25785.
  ADP <=> ATP. ATP + NDP <=> ADP + Nucleoside triphosphate (R00331, EC 2.7.4.6). Catalysed by nucleoside-diphosphate kinase: LQ777_22655.
  L-Ornithine <=> L-Glutamate 5-semialdehyde. L-Ornithine + 2-Oxoglutarate <=> L-Glutamate 5-semialdehyde + L-Glutamate (R00667, EC 2.6.1.13). Catalysed by ornithine--oxo-acid transaminase: rocD (LQ777_21950).
  L-Glutamate 5-semialdehyde <=> L-Glutamyl 5-phosphate. L-Glutamate 5-semialdehyde + Orthophosphate + NADP+ <=> L-Glutamyl 5-phosphate + NADPH + H+ (R03313, EC 1.2.1.41). Catalysed by glutamate-5-semialdehyde dehydrogenase: LQ777_18105.
  N-Acetyl-L-glutamate 5-semialdehyde <=> N-Acetyl-L-glutamate 5-phosphate. N-Acetyl-L-glutamate 5-semialdehyde + Orthophosphate + NADP+ <=> N-Acetyl-L-glutamate 5-phosphate + NADPH + H+ (R03443, EC 1.2.1.38). Catalysed by N-acetyl-gamma-glutamyl-phosphate reductase: argC (LQ777_07060).
